Cysteine and methionine metabolism - Candidatus Carsonella ruddii HT
KEGG pathway crt00270
Organism: Candidatus Carsonella ruddii HT (Prokaryotes > Bacteria > other Gammaproteobacteria > Carsonella)
Derived from the reference map by orthology, which does not show that the pathway is active here.
Class: Metabolism > Amino acid metabolism

Methionine biosynthesis, aspartate => homoserine => methionine (module M00017, partly present):
1) L-Aspartate => 4-Phospho-L-aspartate. ATP + L-Aspartate <=> ADP + 4-Phospho-L-aspartate (R00480, EC 2.7.2.4). Catalysed by aspartate kinase: lysC (A355_0132).
2) 4-Phospho-L-aspartate => L-Aspartate 4-semialdehyde. L-Aspartate 4-semialdehyde + Orthophosphate + NADP+ <=> 4-Phospho-L-aspartate + NADPH + H+ (R02291, EC 1.2.1.11). Catalysed by aspartate-semialdehyde dehydrogenase: asd (A355_099).
3) L-Aspartate 4-semialdehyde <=> L-Homoserine. L-Homoserine + NAD+ <=> L-Aspartate 4-semialdehyde + NADH + H+ (R01773, EC 1.1.1.3). Catalysed by homoserine dehydrogenase: thrA (A355_0148). Alternatively: L-Homoserine + NADP+ <=> L-Aspartate 4-semialdehyde + NADPH + H+ (R01775, EC 1.1.1.3). Catalysed by homoserine dehydrogenase: thrA.
4) L-Homoserine <=> O-Succinyl-L-homoserine. Reaction R01777. No gene is listed for this step.
5) O-Succinyl-L-homoserine => L-Cystathionine. Reaction R03260. No gene is listed for this step.
6) From the product of step 3: L-Homoserine => O-Phospho-L-homoserine. Reaction R01771. No gene is listed for this step.
7) O-Phospho-L-homoserine => L-Cystathionine. Reaction R13363. No gene is listed for this step.
8) L-Cystathionine => L-Homocysteine. Reaction R01286. No gene is listed for this step.
9) L-Homocysteine => L-Methionine. 5-Methyltetrahydropteroyltri-L-glutamate + L-Homocysteine <=> Tetrahydropteroyltri-L-glutamate + L-Methionine (R04405, EC 2.1.1.14). Catalysed by 5-methyltetrahydropteroyltriglutamate--homocysteine methyltransferase: metE (A355_025).

Further reactions:
2-Oxobutanoate <=> (S)-2-Aminobutanoate. (S)-2-Aminobutanoate + 2-Oxoglutarate <=> 2-Oxobutanoate + L-Glutamate (R10991, EC 2.6.1.42). Catalysed by branched-chain amino acid aminotransferase: ilvE (A355_0203).
